starch degradation in Arabidopsis thaliana
Subsystem of Arnold2014_fum2_Cold_Loopless_tpt2 (HAHerrmann/FluxSamplingCol0Fum2), a genome-scale metabolic model of Arabidopsis thaliana. It holds 8 reactions and 10 genes.

- H2O, water + Starch, X+5 glucose units => Starch, X+3 glucose units + Maltose in the chloroplast. amylase (EC 3.2.1.1, 3.2.1.2), encoded by AMY3 and (BMY3 or BAM1 or BAM2 or CT-BMY or BAM5 or BAM6). Closed in the default model.
- Starch, X+1 glucose units + Maltose => Starch, X+2 glucose units + Glucose in the chloroplast. disproportionating enzyme (EC 2.4.1.25), encoded by DPE1 or DPE2. Closed in the default model.
- Maltose + Starch, X+2 glucose units => Glucose + Starch, X+3 glucose units in the chloroplast. disproportionating enzyme (EC 2.4.1.25), encoded by DPE1 or DPE2. Closed in the default model.
- H2O, water + Starch, X+3 glucose units => Maltose + Starch, X+1 glucose units in the chloroplast. amylase (EC 3.2.1.1, 3.2.1.2), encoded by AMY3 and (BMY3 or BAM1 or BAM2 or CT-BMY or BAM5 or BAM6). Closed in the default model.
- 2 Starch, X+3 glucose units => Glucose + Starch, X+5 glucose units in the chloroplast. disproportionating enzyme (EC 2.4.1.25), encoded by DPE1 or DPE2. Closed in the default model.
- Starch, X+2 glucose units + Orthophosphate => Glucose 1-phosphate + Starch, X+1 glucose units in the chloroplast. (starch) phosphorylase (EC 3.2.1.1, 2.4.1.1), encoded by AMY3 and PHS2. Closed in the default model.
- Maltose + Starch, X+1 glucose units => Starch, X+2 glucose units + Glucose in the cytosol. disproportionating enzyme (EC 2.4.1.25), encoded by DPE1 or DPE2. Closed in the default model.
- Starch, X+2 glucose units + Orthophosphate => Starch, X+1 glucose units + Glucose 1-phosphate in the cytosol. (starch) phosphorylase (EC 2.4.1.1), encoded by PHS2. Closed in the default model.